Starch and sucrose metabolism in Salmonella enterica subsp. enterica serovar Typhimurium str. LT2
Subsystem of KBase model GCF_000006945.2, a genome-scale metabolic model of Salmonella enterica subsp. enterica serovar Typhimurium str. LT2. It holds 11 reactions and 10 genes.
The model file names no subsystems; reactions are grouped by the subsystem or pathway that their identifiers have in BiGG, VMH, KEGG or MetaCyc, so a group may be only a fragment of its pathway.

reaction | equation | compartment | EC | gene rule | PMID
rxn00022_c0: maltose glucohydrolase | H2O + Maltose => 2 D-Glucose | cytosol | 3.2.1.20 | malZ [STM0401] | -
rxn08127_c0: Amylomaltase (maltotetraose) | Maltose + Maltotetraose <=> D-Glucose + Maltopentaose | cytosol | 2.4.1.25, 2.4.1.8, 3.2.1.20 | malQ [STM3513] | -
rxn08128_c0: Amylomaltase (maltopentaose) | Maltose + Maltopentaose <=> D-Glucose + Maltohexaose | cytosol | 2.4.1.25, 2.4.1.8, 3.2.1.20 | malQ [STM3513] | -
rxn00606_c0: alpha,alpha-Trehalose-6-phosphate phosphoglucohydrolase | H2O + Trehalose 6-phosphate <=> D-Glucose + D-glucose-6-phosphate | cytosol | 3.2.1.122, 3.2.1.93 | treC [STM4453] | -
rxn08126_c0: Amylomaltase (maltotriose) | Maltose + Amylotriose <=> D-Glucose + Maltotetraose | cytosol | 2.4.1.25, 2.4.1.8, 3.2.1.20 | malQ [STM3513] | -
rxn00007_c0: alpha,alpha-Trehalose glucohydrolase | H2O + TRHL <=> 2 D-Glucose | cytosol | 3.2.1.28 | treA [STM1796] or treF [STM3603] | -
rxn00695_c0: ATP:alpha-D-glucose-1-phosphate adenylyltransferase | ATP + Glucose-1-phosphate <=> PPi + ADPglucose | cytosol | 2.7.7.27 | glgC [STM3536] | -
rxn00020_c0: cellobiose glucohydrolase | H2O + CELB => 2 beta-D-Glucose | cytosol | 3.2.1.21 | STM3775 or bglX [STM2166] | -
rxn02004_c0: Trehalose-6-phosphate phosphohydrolase | H2O + Trehalose 6-phosphate => Phosphate + TRHL | cytosol | 3.1.3.12 | otsB [STM1929] | -
rxn00702_c0: CTP:alpha-D-glucose-1-phosphate cytidylyltransferase | CTP + Glucose-1-phosphate <=> PPi + CDP-glucose | cytosol | 2.7.7.33 | rfbF [STM2092] | -
rxn00222_c0: cellobiose glucohydrolase | H2O + CELB => 2 D-Glucose | cytosol | 3.2.1.21, 3.2.1.74 | STM3775 | -

Genes: malZ, malQ, glgC, STM3775, bglX, otsB, treC, rfbF, treA, treF